A KEGG organism pathway
Organism: Helicobacter pylori 35A (Prokaryotes > Bacteria > Campylobacterota > Helicobacter)
The steps and any description are KEGG's general ones. This genome's genes are matched to them by orthology.

Reaction sequence 1:
1. H. pylori KDO2-lipid A => 1-Dephospho-KDO2-lipid A. H. pylori KDO2-lipid A + H2O <=> 1-Dephospho-KDO2-lipid A + Orthophosphate (R12201, EC 3.1.3.-). Catalysed by lipid A 1-phosphatase: HMPREF4655_20225.
2. 1-Dephospho-KDO2-lipid A => 1-PEtN-KDO2-lipid A. Phosphatidylethanolamine + 1-Dephospho-KDO2-lipid A <=> Diacylglycerol + 1-PEtN-KDO2-lipid A (R12202, EC 2.7.8.43). Catalysed by lipid A ethanolaminephosphotransferase: HMPREF4655_20226.
3. 1-PEtN-KDO2-lipid A => 1-PEtN-KDO-lipid A. 1-PEtN-KDO2-lipid A + H2O <=> 1-PEtN-KDO-lipid A + 3-Deoxy-D-manno-octulosonate (R12219, EC 3.2.1.144). Catalysed by 3-deoxy-D-manno-octulosonic acid-hydrolase: HMPREF4655_21022; 3-deoxy-D-manno-octulosonic acid-hydrolase: HMPREF4655_21021.
4. 1-PEtN-KDO-lipid A => 4'-Dephosphorylated 1-PEtN-KDO-lipid A. 1-PEtN-KDO-lipid A + H2O <=> 4'-Dephosphorylated 1-PEtN-KDO-lipid A + Orthophosphate (R12203, EC 3.1.3.-). Catalysed by lipid A 4'-phosphatase: HMPREF4655_20200.
5. 4'-Dephosphorylated 1-PEtN-KDO-lipid A => H. pylori KDO-lipid A. 4'-Dephosphorylated 1-PEtN-KDO-lipid A + H2O <=> H. pylori KDO-lipid A + (R)-3-(Tetradecanoyloxy)hexadecanoic acid (R12204, EC 3.1.1.-). Catalysed by lipid A 3-O-deacylase: HMPREF4655_20908.

Reaction sequence 2 (genes listed for only part of it):
1. UDP-N-acetyl-alpha-D-glucosamine => UDP-3-O-(3-hydroxytetradecanoyl)-N-acetylglucosamine. (3R)-3-Hydroxytetradecanoyl-[acyl-carrier protein] + UDP-N-acetyl-alpha-D-glucosamine <=> Acyl-carrier protein + UDP-3-O-(3-hydroxytetradecanoyl)-N-acetylglucosamine (R04567, EC 2.3.1.129). Catalysed by UDP-N-acetylglucosamine acyltransferase: lpxA (HMPREF4655_20238).
2. UDP-3-O-(3-hydroxytetradecanoyl)-N-acetylglucosamine => UDP-3-O-(3-hydroxytetradecanoyl)-D-glucosamine. UDP-3-O-(3-hydroxytetradecanoyl)-N-acetylglucosamine + H2O <=> UDP-3-O-(3-hydroxytetradecanoyl)-D-glucosamine + Acetate (R04587, EC 3.5.1.108). Catalysed by UDP-3-O-[3-hydroxymyristoyl] N-acetylglucosamine deacetylase: lpxC (HMPREF4655_20639).
3. UDP-3-O-(3-hydroxytetradecanoyl)-D-glucosamine => UDP-2,3-bis(3-hydroxytetradecanoyl)glucosamine. UDP-3-O-(3-hydroxytetradecanoyl)-D-glucosamine + (3R)-3-Hydroxytetradecanoyl-[acyl-carrier protein] <=> UDP-2,3-bis(3-hydroxytetradecanoyl)glucosamine + Acyl-carrier protein (R04550, EC 2.3.1.191). Catalysed by UDP-3-O-[3-hydroxymyristoyl] glucosamine N-acyltransferase: lpxD (HMPREF4655_20436).
4. UDP-2,3-bis(3-hydroxytetradecanoyl)glucosamine => Lipid X. UDP-2,3-bis(3-hydroxytetradecanoyl)glucosamine + H2O <=> UMP + Lipid X (R04549, EC 3.6.1.54). Catalysed by UDP-2,3-diacylglucosamine hydrolase: HMPREF4655_21250.
5. UDP-2,3-bis(3-hydroxytetradecanoyl)glucosamine + Lipid X => Lipid A disaccharide. UDP-2,3-bis(3-hydroxytetradecanoyl)glucosamine + Lipid X <=> UDP + Lipid A disaccharide (R04606, EC 2.4.1.182). Catalysed by lipid-A-disaccharide synthase: lpxB (HMPREF4655_20729).
6. Lipid A disaccharide => 2,3,2'3'-Tetrakis(3-hydroxytetradecanoyl)-D-glucosaminyl-1,6-beta-D-glucosamine 1,4'-bisphosphate. ATP + Lipid A disaccharide <=> ADP + 2,3,2'3'-Tetrakis(3-hydroxytetradecanoyl)-D-glucosaminyl-1,6-beta-D-glucosamine 1,4'-bisphosphate (R04657, EC 2.7.1.130). Catalysed by tetraacyldisaccharide 4'-kinase: lpxK (HMPREF4655_20571).
7. 2,3,2'3'-Tetrakis(3-hydroxytetradecanoyl)-D-glucosaminyl-1,6-beta-D-glucosamine 1,4'-bisphosphate => 3-Deoxy-D-manno-octulosonyl-lipid IV(A). 2,3,2'3'-Tetrakis(3-hydroxytetradecanoyl)-D-glucosaminyl-1,6-beta-D-glucosamine 1,4'-bisphosphate + CMP-3-deoxy-D-manno-octulosonate <=> 3-Deoxy-D-manno-octulosonyl-lipid IV(A) + CMP (R04658, EC 2.4.99.12). Catalysed by 3-deoxy-D-manno-octulosonic-acid transferase: HMPREF4655_21190.
8. 3-Deoxy-D-manno-octulosonyl-lipid IV(A) => KDO2-lipid IVA. 3-Deoxy-D-manno-octulosonyl-lipid IV(A) + CMP-3-deoxy-D-manno-octulosonate <=> KDO2-lipid IVA + CMP (R05074, EC 2.4.99.13). Catalysed by 3-deoxy-D-manno-octulosonic-acid transferase: HMPREF4655_21190.
9. KDO2-lipid IVA => Lauroyl-KDO2-lipid IV(A). Dodecanoyl-[acyl-carrier protein] + KDO2-lipid IVA <=> Lauroyl-KDO2-lipid IV(A) + Acyl-carrier protein (R05146, EC 2.3.1.241). Catalysed by Kdo2-lipid IVA lauroyltransferase/acyltransferase: HMPREF4655_20522.
10. Lauroyl-KDO2-lipid IV(A) => KDO2-lipid A. Reaction R05075. No gene is listed for this step.

Further reactions:
  KDO2-lipid A => KDO2-lipid A 1-(2-aminoethyl diphosphate). Phosphatidylethanolamine + KDO2-lipid A <=> Diacylglycerol + KDO2-lipid A 1-(2-aminoethyl diphosphate) (R11555, EC 2.7.8.43). Catalysed by lipid A ethanolaminephosphotransferase: HMPREF4655_20226.
  KDO2-lipid A 1-(2-aminoethyl diphosphate) => KDO2-lipid A 1,4'-bis(2-aminoethyl diphosphate). Phosphatidylethanolamine + KDO2-lipid A 1-(2-aminoethyl diphosphate) <=> Diacylglycerol + KDO2-lipid A 1,4'-bis(2-aminoethyl diphosphate) (R11557, EC 2.7.8.43). Catalysed by lipid A ethanolaminephosphotransferase: HMPREF4655_20226.
  KDO2-lipid A => 3'-O-Deacylated KDO2-lipid A. KDO2-lipid A + H2O <=> 3'-O-Deacylated KDO2-lipid A + (R)-3-(Tetradecanoyloxy)tetradecanoic acid (R12196, EC 3.1.1.-). Catalysed by lipid A 3-O-deacylase: HMPREF4655_20908.
  D-Arabinose 5-phosphate => 3-Deoxy-D-manno-octulosonate 8-phosphate. 3-Deoxy-D-manno-octulosonate 8-phosphate + Orthophosphate <=> Phosphoenolpyruvate + D-Arabinose 5-phosphate + H2O (R03254, EC 2.5.1.55). Catalysed by 2-dehydro-3-deoxyphosphooctonate aldolase (KDO 8-P synthase): kdsA (HMPREF4655_20209).
  3-Deoxy-D-manno-octulosonate 8-phosphate => 3-Deoxy-D-manno-octulosonate. 3-Deoxy-D-manno-octulosonate 8-phosphate + H2O <=> 3-Deoxy-D-manno-octulosonate + Orthophosphate (R03350, EC 3.1.3.45). Catalysed by 3-deoxy-D-manno-octulosonate 8-phosphate phosphatase (KDO 8-P phosphatase): HMPREF4655_20191.
  3-Deoxy-D-manno-octulosonate => CMP-3-deoxy-D-manno-octulosonate. CTP + 3-Deoxy-D-manno-octulosonate <=> Diphosphate + CMP-3-deoxy-D-manno-octulosonate (R03351, EC 2.7.7.38). Catalysed by 3-deoxy-manno-octulosonate cytidylyltransferase (CMP-KDO synthetase): kdsB (HMPREF4655_20472).
  Sedoheptulose 7-phosphate <=> D-glycero-beta-D-manno-Heptose 7-phosphate (R05645, EC 5.3.1.28). Catalysed by D-sedoheptulose 7-phosphate isomerase: gmhA (HMPREF4655_20739).
  D-glycero-beta-D-manno-Heptose 7-phosphate => D-glycero-beta-D-manno-Heptose 1,7-bisphosphate. ATP + D-glycero-beta-D-manno-Heptose 7-phosphate <=> ADP + D-glycero-beta-D-manno-Heptose 1,7-bisphosphate (R05646, EC 2.7.1.167). Catalysed by D-beta-D-heptose 7-phosphate kinase / D-beta-D-heptose 1-phosphate adenosyltransferase: rfaE (HMPREF4655_20738).
  D-glycero-beta-D-manno-Heptose 1,7-bisphosphate => D-glycero-beta-D-manno-Heptose 1-phosphate. D-glycero-beta-D-manno-Heptose 1,7-bisphosphate + H2O <=> D-glycero-beta-D-manno-Heptose 1-phosphate + Orthophosphate (R05647, EC 3.1.3.82). Catalysed by D-glycero-D-manno-heptose 1,7-bisphosphate phosphatase: gmhB (HMPREF4655_20736).
  D-glycero-beta-D-manno-Heptose 1-phosphate => ADP-D-glycero-beta-D-manno-heptose. ATP + D-glycero-beta-D-manno-Heptose 1-phosphate <=> Diphosphate + ADP-D-glycero-beta-D-manno-heptose (R05644, EC 2.7.7.70). Catalysed by D-beta-D-heptose 7-phosphate kinase / D-beta-D-heptose 1-phosphate adenosyltransferase: rfaE.
  ADP-D-glycero-beta-D-manno-heptose <=> ADP-L-glycero-beta-D-manno-heptose (R05176, EC 5.1.3.20). Catalysed by ADP-L-glycero-D-manno-heptose 6-epimerase: rfaD (HMPREF4655_20737).
  Sedoheptulose 7-phosphate <=> D-glycero-alpha-D-manno-Heptose 7-phosphate (R09769, EC 5.3.1.28). Catalysed by D-sedoheptulose 7-phosphate isomerase: gmhA.
  D-glycero-alpha-D-manno-Heptose 1,7-bisphosphate => D-glycero-alpha-D-manno-Heptose 1-phosphate. D-glycero-alpha-D-manno-Heptose 1,7-bisphosphate + H2O <=> D-glycero-alpha-D-manno-Heptose 1-phosphate + Orthophosphate (R09771, EC 3.1.3.83). Catalysed by D-glycero-D-manno-heptose 1,7-bisphosphate phosphatase: gmhB.
  Octadecanoyl-[acyl-carrier protein] + H. pylori KDO2-lipid IVA <=> Stearoyl-KDO2-lipid IVA + Acyl-carrier protein (R12193, EC 2.3.1.-). Catalysed by Kdo2-lipid IVA lauroyltransferase/acyltransferase: HMPREF4655_20522.
  Stearoyl-KDO2-lipid IVA => H. pylori KDO2-lipid A. Tetradecanoyl-[acp] + Stearoyl-KDO2-lipid IVA <=> H. pylori KDO2-lipid A + Acyl-carrier protein (R12194, EC 2.3.1.-). Catalysed by Kdo2-lipid IVA 3' secondary acyltransferase: HMPREF4655_20512.
  D-Arabinose 5-phosphate <=> D-Ribulose 5-phosphate (R01530, EC 5.3.1.13). Catalysed by arabinose-5-phosphate isomerase: HMPREF4655_20020.
  3-Deoxy-D-manno-octulosonyl-lipid IV(A) + CMP-3-deoxy-D-manno-octulosonate <=> Di[3-deoxy-D-manno-octulosonyl]-lipid IV(A) + CMP (R06285, EC 2.4.99.13). Catalysed by 3-deoxy-D-manno-octulosonic-acid transferase: HMPREF4655_21190.

Other genes on the map:
  rfaC (HMPREF4655_20521): lipopolysaccharide heptosyltransferase I [K02841; EC 2.4.99.23]
  rfaF (HMPREF4655_21381): lipopolysaccharide heptosyltransferase II [K02843; EC 2.4.99.24]
  HMPREF4655_20008: glycosyltransferase, family 8 [K03279; EC 2.4.1.58]
  HMPREF4655_20402: glycosyltransferase, family 8 [K03279; EC 2.4.1.58]
  HMPREF4655_20653: O-antigen polymerase [K02847; EC 2.4.99.26]

The pathway described above: Lipopolysaccharide biosynthesis - Helicobacter pylori 35A
KEGG pathway hpo00540
Class: Metabolism > Glycan biosynthesis and metabolism

Modules complete in this genome:
  KDO2-lipid A biosynthesis, Raetz pathway, non-LpxL-LpxM type (M00866)
  KDO2-lipid A modification pathway (M00867)
